One subsystem of AGORA2 Bacteroides fragilis CL05T12C13, a genome-scale metabolic model of Bacteroides fragilis CL05T12C13, version 2.01: 23 reactions and 73 genes.

1. Hexosaminidase, EC 3.2.1.52
   N,N-diacetylchitobiose + H2O <=> 2 N-acetyl-D-glucosamine  (cytosol)
   Genes: HMPREF1080_RS19565 or HMPREF1080_RS09805 or HMPREF1080_RS02890 or WP_005801219.1 or WP_005801682.1 or HMPREF1080_RS05455 or HMPREF1080_RS16595 or WP_005802856.1 or HMPREF1080_RS13255 or HMPREF1080_RS13235 or HMPREF1080_RS09755 or HMPREF1080_RS09770 or HMPREF1080_RS19490 or HMPREF1080_RS18725 or HMPREF1080_RS13225 or WP_005803396.1 or HMPREF1080_RS17975 or HMPREF1080_RS18730 or WP_005802849.1
   MetaNetX MNXR5635

2. N-Acetylglucosamine 2-Epimerase, EC 5.1.3.8
   N-acetyl-D-glucosamine <=> N-acetyl-D-mannosamine  (cytosol)
   Genes: HMPREF1080_RS17445 or HMPREF1080_RS13370 or WP_005800598.1
   KEGG R01207; MetaNetX MNXR95247

3. N-acetylneuraminate synthase, EC 2.5.1.56, 4.1.3.19
   N-acetyl-D-mannosamine + H2O + Phosphoenolpyruvate => N-acetylneuraminate + phosphate  (cytosol)
   Genes: HMPREF1080_RS14125 or HMPREF1080_RS16300 or HMPREF1080_RS03345
   MetaNetX MNXR26433

4. N-Acetylneuraminate lyase, EC 4.1.3.3
   N-acetylneuraminate => N-acetyl-D-mannosamine + Pyruvate  (cytosol)
   Genes: (WP_005786611.1 or HMPREF1080_RS13375) or (WP_005786611.1 or HMPREF1080_RS13375)
   Rhea 23299; KEGG R01811; MetaNetX MNXR95296

5. N-Acetyl-D-Mannosamine Kinase, EC 2.7.1.60
   N-acetyl-D-mannosamine + ATP => N-acetyl-D-mannosamine 6-phosphate(2-) + ADP + H+  (cytosol)
   Rhea 25256; KEGG R02705; MetaNetX MNXR95805

6. N-acetylmannosamine 6-phosphate epimerase, EC 5.1.3.9
   N-acetyl-D-mannosamine 6-phosphate(2-) <=> N-acetyl-D-glucosamine 6-phosphate(2-)  (cytosol)
   MetaNetX MNXR81674

7. N-Acetylglucosamine-6-Phosphate Deacetylase, EC 3.5.1.25
   N-acetyl-D-glucosamine 6-phosphate(2-) + H2O => Acetate + D-Glucosamine 6-phosphate  (cytosol)
   Genes: HMPREF1080_RS01525 or HMPREF1080_RS09130 or WP_005803258.1 or WP_005788940.1
   Rhea 22939; KEGG R02059; MetaNetX MNXR95528

8. Glucosamine-6-Phosphate Deaminase, EC 3.5.99.6
   D-Glucosamine 6-phosphate + H2O => D-Fructose 6-phosphate + Ammonium  (cytosol)
   Genes: WP_005788942.1 or HMPREF1080_RS09135 or WP_005775719.1 or HMPREF1080_RS16825
   Rhea 12175; KEGG R00765; MetaNetX MNXR99905

9. Glutamine-Fructose-6-Phosphate Transaminase, EC 2.6.1.16
   D-Fructose 6-phosphate + L-glutamine => D-Glucosamine 6-phosphate + L-glutamate  (cytosol)
   Genes: 997881.3.4230.peg
   MetaNetX MNXR100107

10. UDP-N-acetyl-D-glucosamine 2-epimerase (Hydrolysis), EC 3.2.1.183, 5.1.3.14, 5.1.3.7
   H2O + UDP-N-acetyl-alpha-D-glucosamine(2-) <=> N-acetyl-D-mannosamine + H+ + UDP  (cytosol)
   Genes: WP_005800483.1 or HMPREF1080_RS07515 or WP_005802409.1 or HMPREF1080_RS03610 or HMPREF1080_RS12350 or WP_005797197.1 or WP_005786937.1 or HMPREF1080_RS12055
   KEGG R00414; MetaNetX MNXR105025

11. CMP Sialic Acid Synthase, EC 2.7.7.43
   N-acetylneuraminate + CTP => CMP-N-acetyl-beta-neuraminate(2-) + Diphosphate  (cytosol)
   Genes: HMPREF1080_RS14130 or HMPREF1080_RS00470 or HMPREF1080_RS14135 or HMPREF1080_RS13250 or HMPREF1080_RS16320
   MetaNetX MNXR68555

12. N-Acetyl-D-glucosamine amidohydrolase
   N-acetyl-D-glucosamine + H2O => Acetate + D-Glucosamine  (cytosol)
   Genes: HMPREF1080_RS17200
   MetaNetX MNXR5411

13. Hexokinase (D-Glucosamine:ATP), EC 2.7.1.1, 2.7.1.8
   ATP + D-Glucosamine => ADP + D-Glucosamine 6-phosphate + H+  (cytosol)
   Rhea 10951; KEGG R01961; MetaNetX MNXR100613

14. CDPglucose 4,6-hydro-lyase, EC 4.2.1.45
   CDPglucose => CDP-4-dehydro-6-deoxy-D-glucose + H2O  (cytosol)
   Genes: WP_005804141.1 or HMPREF1080_RS05040
   MetaNetX MNXR15051

15. UDPglucosamine 4-epimerase
   UDP-glucosamine <=> UDP-galactosamine  (cytosol)
   Genes: HMPREF1080_RS12270 or WP_005788150.1 or HMPREF1080_RS16255 or WP_005788767.1 or HMPREF1080_RS03290 or HMPREF1080_RS01830 or HMPREF1080_RS01725

16. UDP-N-Acetylglucosamine Diphosphorylase, EC 2.7.7.23
   N-Acetyl-D-glucosamine 1-phosphate + H+ + UTP => Diphosphate + UDP-N-acetyl-alpha-D-glucosamine(2-)  (cytosol)
   Genes: 997881.3.4203_5_4.peg
   MetaNetX MNXR105033

17. UDP-N-acetylglucosamine 2-epimerase, EC 5.1.3.14
   UDP-N-acetyl-alpha-D-glucosamine(2-) <=> UDP-N-acetyl-D-mannosamine  (cytosol)
   Genes: WP_005800483.1 or HMPREF1080_RS07515 or WP_005802409.1 or HMPREF1080_RS03610 or HMPREF1080_RS12350 or WP_005797197.1 or WP_005786937.1 or HMPREF1080_RS12055
   MetaNetX MNXR55976

18. beta-1,4-N-acetylmannosaminyltransferase, EC 2.4.1.187
   UDP-N-acetyl-D-mannosamine + Undecaprenyl diphospho N-acetyl-glucosamine <=> N-Acetyl-beta-D-mannosaminyl-1,4-N-acetyl-D- glucosaminyldiphosphoundecaprenol + H+ + UDP  (cytosol)
   Genes: HMPREF1080_RS01230
   MetaNetX MNXR71097

19. UDP-N-acetyl-D-mannosamine oxidoreductase, EC 1.1.1.336
   H2O + 2 NAD+ + UDP-N-acetyl-D-mannosamine => 3 H+ + 2 NADH + UDP-N-acetyl-D-mannosaminouronate  (cytosol)
   Genes: WP_005791918.1 or HMPREF1080_RS03605
   MetaNetX MNXR55975

20. UDP-N-Acetylglucosamine 4-Epimerase, EC 5.1.3.7
   UDP-N-acetyl-alpha-D-glucosamine(2-) <=> UDP-N-acetyl-D-galactosamine(2-)  (cytosol)
   Genes: WP_005788150.1 or HMPREF1080_RS16255 or HMPREF1080_RS12270 or HMPREF1080_RS03290 or WP_005788767.1 or HMPREF1080_RS01725 or HMPREF1080_RS01830
   MetaNetX MNXR55978

21. UDP-N-acetylglucosamine acyltransferase, EC 2.3.1.129
   (R)-3-Hydroxytetradecanoyl-[acyl-carrier protein] + UDP-N-acetyl-alpha-D-glucosamine(2-) <=> acyl carrier protein + UDP-3-O-(3-hydroxytetradecanoyl)-N-acetylglucosamine  (cytosol)
   Genes: HMPREF1080_RS17205 or WP_005785118.1 or WP_005783787.1 or HMPREF1080_RS20275
   MetaNetX MNXR38095

22. UDP-N-acetylglucosamine 1-carboxyvinyltransferase (EC 2.5.1.7)
   Phosphoenolpyruvate + UDP-N-acetyl-alpha-D-glucosamine(2-) <=> phosphate + UDP-N-acetyl-3-O-(1-carboxyvinyl)-D-glucosamine  (cytosol)
   Genes: HMPREF1080_RS07330 or WP_005790583.1
   MetaNetX MNXR55980

23. UDPgalactopyranose mutase, EC 5.4.99.9
   UDP-D-galactose(2-) => UDP-D-galacto-1,4-furanose  (cytosol)
   Genes: WP_005803209.1 or WP_005803178.1 or HMPREF1080_RS01235 or HMPREF1080_RS01320
   MetaNetX MNXR55999

Genes: HMPREF1080_RS17445, HMPREF1080_RS13370, WP_005800598.1, HMPREF1080_RS17200, HMPREF1080_RS14125, HMPREF1080_RS16300, HMPREF1080_RS03345, WP_005786611.1, HMPREF1080_RS13375, HMPREF1080_RS01525, HMPREF1080_RS09130, WP_005803258.1, WP_005788940.1, HMPREF1080_RS19565, HMPREF1080_RS09805, HMPREF1080_RS02890, WP_005801219.1, WP_005801682.1, HMPREF1080_RS05455, HMPREF1080_RS16595, WP_005802856.1, HMPREF1080_RS13255, HMPREF1080_RS13235, HMPREF1080_RS09755, HMPREF1080_RS09770, HMPREF1080_RS19490, HMPREF1080_RS18725, HMPREF1080_RS13225, WP_005803396.1, HMPREF1080_RS17975, HMPREF1080_RS18730, WP_005802849.1, WP_005804141.1, HMPREF1080_RS05040, HMPREF1080_RS14130, HMPREF1080_RS00470, HMPREF1080_RS14135, HMPREF1080_RS13250, HMPREF1080_RS16320, HMPREF1080_RS12270, WP_005788150.1, HMPREF1080_RS16255, WP_005788767.1, HMPREF1080_RS03290, HMPREF1080_RS01830, HMPREF1080_RS01725, WP_005788942.1, HMPREF1080_RS09135, WP_005775719.1, HMPREF1080_RS16825, 997881.3.4230.peg, HMPREF1080_RS01230, WP_005791918.1, HMPREF1080_RS03605, WP_005800483.1, HMPREF1080_RS07515, WP_005802409.1, HMPREF1080_RS03610, HMPREF1080_RS12350, WP_005797197.1, WP_005786937.1, HMPREF1080_RS12055, HMPREF1080_RS17205, WP_005785118.1, WP_005783787.1, HMPREF1080_RS20275, HMPREF1080_RS07330, WP_005790583.1, 997881.3.4203_5_4.peg, WP_005803209.1, WP_005803178.1, HMPREF1080_RS01235, HMPREF1080_RS01320

Subsystem: Aminosugar metabolism